Propanoate metabolism in Corynebacterium pseudotuberculosis 316
Subsystem of Path2Models BMID000000141585, a genome-scale metabolic model of Corynebacterium pseudotuberculosis 316. It holds 9 reactions and 13 genes.
The model assigns no subsystems; reactions are grouped by the KEGG pathway of their KEGG reaction, so a group may be only a fragment of its pathway. Arrows are two-way because the pipeline did not curate directions.

- succinyl-CoA(5-) <=> (R)-methylmalonyl-CoA(5-) in the intracellular. (R)-Methylmalonyl-CoA CoA-carbonylmutase (EC 5.4.99.2), encoded by Cp316_1111 or Cp316_1112. KEGG R00833.
- (R)-methylmalonyl-CoA(5-) <=> (S)-methylmalonyl-CoA(5-) in the intracellular. Methylmalonyl-CoA epimerase (EC 5.1.99.1), encoded by Cp316_0884. KEGG R02765.
- H(+) + (S)-methylmalonyl-CoA(5-) + ADP + phosphate <=> ATP + bicarbonate + propionyl-CoA(4-) in the intracellular. Propanoyl-CoA:carbon-dioxide ligase (ADP-forming) (EC 6.4.1.3), encoded by Cp316_0509 or Cp316_0510. KEGG R01859.
- H(+) + malonyl-CoA(5-) + ADP + phosphate <=> acetyl-CoA(4-) + ATP + bicarbonate in the intracellular. Acetyl-CoA:carbon-dioxide ligase (ADP-forming) (EC 6.4.1.2), encoded by Cp316_0627 or Cp316_0500. KEGG R00742.
- CoA + propanoyl phosphate <=> propionyl-CoA(4-) + phosphate in the intracellular. propanoyl-CoA:phosphate propanoyltransferase (EC 2.3.1.8, 2.3.1.n10), encoded by Cp316_1890. KEGG R00921.
- formate + propionyl-CoA(4-) <=> CoA + 2-oxobutanoate in the intracellular. propanoyl-CoA:formate C-propanoyltransferase (EC 2.3.1.54), encoded by Cp316_0261. KEGG R06987.
- H(+) + NADH(2-) + 2-oxobutanoate <=> 2-hydroxybutyrate + NAD(+) in the intracellular. 2-Hydroxybutyrate:NAD+ oxidoreductase (EC 1.1.1.27), encoded by Cp316_0311 or Cp316_2052. KEGG R01000.
- H2O + acryloyl-CoA(4-) <=> 3-hydroxypropanoyl-CoA(4-) in the intracellular. 3-Hydroxypropionyl-CoA hydro-lyase (EC 4.2.1.116, 4.2.1.17), encoded by Cp316_0632. KEGG R03045.
- ATP + propionate <=> propanoyl phosphate + ADP in the intracellular. ATP:propanoate phosphotransferase (EC 2.7.2.1, 2.7.2.15), encoded by Cp316_1889. KEGG R01353.

Genes: Cp316_1111, Cp316_1112, Cp316_0884, Cp316_0509, Cp316_0510, Cp316_0632, Cp316_0627, Cp316_0500, Cp316_1890, Cp316_0261, Cp316_1889, Cp316_0311, Cp316_2052